Glycine, serine, alanine, and threonine metabolism in Escherichia coli 2756500
Subsystem of AGORA2 Escherichia coli 2756500, a genome-scale metabolic model of Escherichia coli 2756500, version 2.01. It holds 24 reactions and 42 genes.

1. Aminoacetone:Oxygen Oxidoreductase (Deaminating) (Flavin-Containing) (AACTOOR), EC 1.4.3.21, 1.4.3.4, 1.4.3.6
   ammonioacetone + H2O + O2 → Hydrogen peroxide + methylglyoxal + Ammonium  (cytosol)
   Genes: EC2756500_RS08880

2. O3-acetyl-L-serine:pyrazole 1-(2-amino-2-carboxyethyl)transferase (ALSPT)
   O-Acetyl-L-serine + Pyrazole ⇌ Acetate + beta-Pyrazol-1-ylalanine + H+  (cytosol)
   Genes: WP_001484515.1

3. aspartate kinase, irreversible (ASPKi)
   L-aspartate + ATP → 4-Phospho-L-aspartate + ADP  (cytosol)
   Genes: 1116012.3.4678.peg or 1116012.3.4755.peg or 1116012.3.5197.peg

4. aspartate-semialdehyde dehydrogenase (ASAD), EC 1.2.1.11
   L-Aspartate 4-semialdehyde + NADP+ + phosphate ⇌ 4-Phospho-L-aspartate + H+ + NADPH  (cytosol)
   Genes: 1116012.3.2701_2.peg or 1116012.3.4135_2.peg

5. choline dehydrogenase (CHOLD), EC 1.1.1.-, 1.1.1.1
   Choline + NAD+ → betaine aldehyde + H+ + NADH  (cytosol)
   Genes: (EC2756500_RS02975 or WP_001702800.1) or (EC2756500_RS22055 or EC2756500_RS07965 or WP_000737340.1 or EC2756500_RS25710 or WP_001349988.1 or EC2756500_RS09185 or EC2756500_RS03070)

6. betaine-aldehyde dehydrogenase (BETALDHx), EC 1.2.1.8
   betaine aldehyde + H2O + NAD+ → glycine betaine + 2 H+ + NADH  (cytosol)
   Genes: EC2756500_RS02980

7. betaine-aldehyde dehydrogenase (BETALDHy), EC 1.2.1.8
   betaine aldehyde + H2O + NADP+ → glycine betaine + 2 H+ + NADPH  (cytosol)
   Genes: EC2756500_RS02980

8. homoserine dehydrogenase (NADH) (HSDx), EC 1.1.1.3
   L-homoserine + NAD+ ⇌ L-Aspartate 4-semialdehyde + H+ + NADH  (cytosol)
   Genes: 1116012.3.4678_1.peg or 1116012.3.5197_1.peg

9. homoserine dehydrogenase (NADPH) (HSDy), EC 1.1.1.3
   L-homoserine + NADP+ ⇌ L-Aspartate 4-semialdehyde + H+ + NADPH  (cytosol)
   Genes: 1116012.3.4678.peg or 1116012.3.5197.peg

10. homoserine kinase (HSK), EC 2.7.1.39
   ATP + L-homoserine → ADP + H+ + O-phosphonato-L-homoserine(2-)  (cytosol)
   Genes: 1116012.3.5198_6.peg

11. Threonine Synthase (THRS), EC 4.2.3.1
   H2O + O-phosphonato-L-homoserine(2-) → phosphate + L-threonine  (cytosol)
   Genes: 1116012.3.5199.peg

12. Threonine aldolase (THRAi)
   L-threonine → Acetaldehyde + Glycine  (cytosol)
   Genes: 1116012.3.1181.peg

13. glycine-cleavage complex (GCCa), EC 1.4.4.2
   Glycine + H+ + Lipoylprotein → S-Aminomethyldihydrolipoylprotein + CO2  (cytosol)
   Genes: EC2756500_RS17415

14. glycine cleavage complex (GCCb), EC 2.1.2.10
   S-Aminomethyldihydrolipoylprotein + 5,6,7,8-Tetrahydrofolate → Dihydrolipolprotein + 5,10-Methylenetetrahydrofolate + Ammonium  (cytosol)
   Genes: (EC2756500_RS17420 and EC2756500_RS17425) or (WP_001028614.1 or EC2756500_RS15205 or WP_000173474.1)

15. glycine-cleavage complex (GCCc), EC 1.8.1.4
   Dihydrolipolprotein + NAD+ → H+ + Lipoylprotein + NADH  (cytosol)
   Genes: EC2756500_RS02000 or (EC2756500_RS17420 and EC2756500_RS17415) or (unknown gene and EC2756500_RS17420 and unknown gene)

16. Glycine Hydroxymethyltransferase, Reversible (GHMT2r), EC 2.1.2.1
   L-serine + 5,6,7,8-Tetrahydrofolate ⇌ Glycine + H2O + 5,10-Methylenetetrahydrofolate  (cytosol)
   Genes: 1116012.3.3027.peg

17. glycine C-acetyltransferase (GLYAT), EC 2.3.1.29
   Acetyl-CoA + Glycine ⇌ L-2-amino-3-oxobutanoic acid + CoA  (cytosol)
   Genes: 1116012.3.3663_5.peg or 1116012.3.4349_4.peg

18. L-threonine dehydrogenase (THRD), EC 1.1.1.103
   NAD+ + L-threonine → L-2-amino-3-oxobutanoic acid + H+ + NADH  (cytosol)
   Genes: 1116012.3.4348.peg

19. L-Threonine Deaminase (THRD_L), EC 4.3.1.19
   L-threonine → 2-Oxobutanoate + Ammonium  (cytosol)
   Genes: 1116012.3.3823_2.peg or 1116012.3.4500_3.peg

20. O-carbamoyl-L-serine ammonia-lyase (decarboxylating; pyruvate-forming) (OCSERAL)
   H2O + H+ + O-Carbamoyl-L-serine ⇌ CO2 + 2 Ammonium + Pyruvate  (cytosol)
   Genes: WP_000626410.1 or WP_001388499.1

21. 3-Phospho-D-glycerateNAD+ 2-oxidoreductase (PGCDr), EC 1.1.1.95
   3-Phospho-D-glycerate + NAD+ ⇌ 3-phosphonatooxypyruvate(3-) + H+ + NADH  (cytosol)
   Genes: 1116012.3.3416.peg

22. Phosphoserine Transaminase (PSERT), EC 2.6.1.52
   3-phosphonatooxypyruvate(3-) + L-glutamate → 2-Oxoglutarate + O-Phospho-L-serine  (cytosol)
   Genes: 1116012.3.1226_2.peg

23. Phosphoserine Phosphatase (L-Serine) (PSP_L), EC 3.1.3.3
   H2O + O-Phospho-L-serine → phosphate + L-serine  (cytosol)
   Genes: 1116012.3.5179_4.peg

24. d_Serine deaminase (SERD_D), EC 4.3.1.18
   D-serine → Ammonium + Pyruvate  (cytosol)
   Genes: WP_000426433.1 or EC2756500_RS14565